One subsystem of 645464.3 (emmamglass/PATHGENN), a genome-scale metabolic model of Campylobacter jejuni subsp. jejuni M1: 3 reactions and 4 genes.
The model file names no subsystems; reactions are grouped by the subsystem or pathway that their identifiers have in BiGG, VMH, KEGG or MetaCyc, so a group may be only a fragment of its pathway.
Gene identifiers with a prefix, such as rxy:Rxyl_0854, appear to be sequence matches in KEGG and can belong to other species.

1. Phosphatidylglycerol:Membrane-Derived-Oligosaccharide-D-Glucose Glycerophosphotransferase, EC 2.7.8.20
   Phosphatidylglycerol + Diglucosyl-diacylglycerol ⇌ Glycerophosphoglycoglycerolipid + 1,2-Diacyl-sn-glycerol  (cytosol)
   Genes: rxy:Rxyl_0854

2. UDPglucose:1,2-diacylglycerol 3-D-glucosyltransferase, EC 2.4.1.157, 2.4.1.336
   UDP-glucose + 1,2-Diacyl-sn-glycerol ⇌ Glcbeta1->3acyl2Gro + UDP  (cytosol)
   Genes: mpz:Marpi_0366

3. ATP:1,2-diacylglycerol 3-phosphotransferase, EC 2.7.1.107
   ATP + 1,2-Diacyl-sn-glycerol ⇌ 1,2-diacyl-sn-glycerol 3-phosphate + ADP + H+  (cytosol)
   Genes: apr:Apre_0330 or cjm:CJM1_0240

Genes: mpz:Marpi_0366, rxy:Rxyl_0854, apr:Apre_0330, cjm:CJM1_0240

Subsystem: Glycerolipid metabolism